filtered-Reactions.tbl (DriesClose/Validation-PaRMMoSaHN): menaquinol-11 biosynthesis
Organism: an organism or community that the file does not name
3 reactions and 1 gene.

- S-Adenosyl-L-methionine + Demethylphylloquinone → H+ + S-Adenosyl-homocysteine + Vitamin K1 in the cytosol. rxn04674 (EC 2.1.1.163), encoded by KDHFCO_03975.
- S-Adenosyl-L-methionine + 2-Demethylmenaquinol 8 → H+ + S-Adenosyl-homocysteine + Menaquinol 8 in the cytosol. S-adenosylmethione:2-demthylmenaquinole methyltransferase (menaquinone 8) (EC 2.1.1.163), encoded by KDHFCO_03975.
- S-Adenosyl-L-methionine + 2-[(2E,6E,10E,14E,18E)-3,7,11,15,19,23-hexamethyltetracosa-2,6,10,14,18,22-hexaen-1-yl]naphthalene-1,4-diol → H+ + S-Adenosyl-homocysteine + Menaquinol6 in the cytosol. RXN-9220 (EC 2.1.1.163), encoded by KDHFCO_03975.